Metabolic pathways - Arsenophonus apicola ArsBeeUS (part 5 of 6)
KEGG pathway aet01100
Organism: Arsenophonus apicola ArsBeeUS (Prokaryotes > Bacteria > Enterobacteria > Arsenophonus)
Projected from a reference pathway through KEGG orthologs, so not all of it need apply to this organism.
Only part of this genome's gene assignments is listed here.

## Further reactions
* Malonyl-[acyl-carrier protein] + Hexadecanoyl-[acp] <=> 3-Oxostearoyl-[acp]. Hexadecanoyl-[acp] + Malonyl-[acyl-carrier protein] <=> 3-Oxostearoyl-[acp] + Acyl-carrier protein + CO2 (R07762, EC 2.3.1.179, 2.3.1.41). Catalysed by 3-oxoacyl-[acyl-carrier-protein] synthase I: fabB; 3-oxoacyl-[acyl-carrier-protein] synthase II: fabF.
* 3-Oxostearoyl-[acp] <=> (3R)-3-Hydroxyoctadecanoyl-[acyl-carrier protein]. 3-Oxostearoyl-[acp] + NADPH + H+ <=> (3R)-3-Hydroxyoctadecanoyl-[acyl-carrier protein] + NADP+ (R07763, EC 1.1.1.100). Catalysed by 3-oxoacyl-[acyl-carrier protein] reductase: fabG.
* (3R)-3-Hydroxyoctadecanoyl-[acyl-carrier protein] <=> (2E)-Octadecenoyl-[acp]. (3R)-3-Hydroxyoctadecanoyl-[acyl-carrier protein] <=> (2E)-Octadecenoyl-[acp] + H2O (R07764, EC 2.3.1.-, 4.2.1.-). Catalysed by 3-hydroxyacyl-[acyl-carrier-protein] dehydratase: fabZ.
* (2E)-Octadecenoyl-[acp] <=> Octadecanoyl-[acyl-carrier protein]. (2E)-Octadecenoyl-[acp] + NADH + H+ <=> Octadecanoyl-[acyl-carrier protein] + NAD+ (R07765, EC 1.3.1.9). Catalysed by enoyl-[acyl-carrier protein] reductase I: fabI.
* Octanoic acid <=> [Lipoyl-carrier protein E2]-N6-octanoyl-L-lysine. ATP + Octanoic acid + Lipoyl-carrier protein E2 <=> [Lipoyl-carrier protein E2]-N6-octanoyl-L-lysine + AMP + Diphosphate (R12429, EC 6.3.1.20). Catalysed by lipoate---protein ligase: LDL57_09065.
* CoA <=> Acyl-carrier protein. CoA + Apo-[acyl-carrier protein] <=> Adenosine 3',5'-bisphosphate + Acyl-carrier protein (R01625, EC 2.7.8.7). Catalysed by holo-[acyl-carrier protein] synthase: acpS (LDL57_04350); enterobactin synthetase component D / holo-[acyl-carrier protein] synthase: LDL57_00330.
* Acyl-carrier protein <=> Pantetheine 4'-phosphate. Acyl-carrier protein + H2O <=> Pantetheine 4'-phosphate + Apo-[acyl-carrier protein] (R01623, EC 3.1.4.14). Catalysed by acyl carrier protein phosphodiesterase: LDL57_12825.
* Pantetheine 4'-phosphate <=> Dephospho-CoA. Dephospho-CoA + H2O <=> Pantetheine 4'-phosphate + AMP (R03036, EC 3.6.1.9). Catalysed by nucleoside triphosphate diphosphatase: mazG (LDL57_03135).
* (S)-3-Hydroxybutanoyl-CoA <=> (R)-3-Hydroxybutanoyl-CoA (R03276, EC 5.1.2.3). Catalysed by 3-hydroxyacyl-CoA dehydrogenase / enoyl-CoA hydratase / 3-hydroxybutyryl-CoA epimerase: fadJ; 3-hydroxyacyl-CoA dehydrogenase / enoyl-CoA hydratase / 3-hydroxybutyryl-CoA epimerase / enoyl-CoA isomerase: fadB.
* Propanoyl-CoA <=> Propanoyl phosphate. Propanoyl-CoA + Orthophosphate <=> Propanoyl phosphate + CoA (R00921, EC 2.3.1.8). Catalysed by phosphate acetyltransferase: pta.
* Propanoyl-CoA <=> 2-Methylacetoacetyl-CoA. Propanoyl-CoA + Acetyl-CoA <=> CoA + 2-Methylacetoacetyl-CoA (R00927, EC 2.3.1.16). Catalysed by acetyl-CoA acyltransferase: fadI, fadA.
* Fumarate <=> L-Aspartate. L-Aspartate <=> Fumarate + Ammonia (R00490, EC 4.3.1.1). Catalysed by aspartate ammonia-lyase: aspA (LDL57_13520).
* L-Glutamate <=> L-Glutamine. L-Glutamine + H2O <=> L-Glutamate + Ammonia (R00256, EC 3.5.1.2, 6.3.5.5). Catalysed by glutaminase: glsB (LDL57_02675); carbamoyl-phosphate synthase large subunit: carB; carbamoyl-phosphate synthase small subunit: carA.
* L-Glutamate <=> D-Glutamate (R00260, EC 5.1.1.3). Catalysed by glutamate racemase: murI (LDL57_00810).
* (4R)-4-Hydroxy-2-oxoglutarate <=> L-erythro-4-Hydroxyglutamate. L-erythro-4-Hydroxyglutamate + 2-Oxoglutarate <=> (4R)-4-Hydroxy-2-oxoglutarate + L-Glutamate (R05052, EC 2.6.1.1). Catalysed by aspartate aminotransferase: LDL57_10115.
* Pyridoxine <=> Pyridoxine phosphate. ATP + Pyridoxine <=> ADP + Pyridoxine phosphate (R01909, EC 2.7.1.35). Catalysed by pyridoxine kinase: pdxY (LDL57_07435).
* Ammonia <=> Hydroxylamine. Ammonia + NAD+ + H2O <=> Hydroxylamine + NADH + H+ (R00143, EC 1.7.99.1). Catalysed by hydroxylamine reductase: hcp (LDL57_02980).
* Ammonia <=> Carbamoyl phosphate. ATP + Ammonia + HCO3- <=> ADP + Carbamoyl phosphate + H2O (R00150, EC 2.7.2.2). Catalysed by carbamate kinase: arcC (LDL57_01775).
* alpha-Aminopropiononitrile <=> Alanine. alpha-Aminopropiononitrile + 2 H2O <=> Alanine + Ammonia (R03542, EC 3.5.5.1). Catalysed by nitrilase: LDL57_01250.
* gamma-Amino-gamma-cyanobutanoate <=> Glutamate. gamma-Amino-gamma-cyanobutanoate + 2 H2O <=> Glutamate + Ammonia (R01887, EC 3.5.5.1). Catalysed by nitrilase: LDL57_01250.
* Acetate <=> Acetyl adenylate. ATP + Acetate <=> Diphosphate + Acetyl adenylate (R00316, EC 6.2.1.1). Catalysed by acetyl-CoA synthetase: acs.
* Acetyl adenylate <=> Acetyl-CoA. Acetyl adenylate + CoA <=> AMP + Acetyl-CoA (R00236, EC 6.2.1.1). Catalysed by acetyl-CoA synthetase: acs.
* Acetyl phosphate <=> Acetate. Acetyl phosphate + H2O <=> Acetate + Orthophosphate (R00317, EC 3.6.1.7). Catalysed by acylphosphatase: yccX (LDL57_09995).
* Pyruvate <=> Acetyl-CoA. Acetyl-CoA + Formate <=> CoA + Pyruvate (R00212, EC 2.3.1.54). Catalysed by formate C-acetyltransferase: pflB (LDL57_10230).
* Pyruvate <=> (R)-Lactate. (R)-Lactate + NAD+ <=> Pyruvate + NADH + H+ (R00704, EC 1.1.1.28). Catalysed by D-lactate dehydrogenase: LDL57_08110.
* L-Cysteate <=> 3-Sulfopyruvate. L-Cysteate + 2-Oxoglutarate <=> 3-Sulfopyruvate + L-Glutamate (R02433, EC 2.6.1.1). Catalysed by aspartate aminotransferase: LDL57_10115.
* D-Alanine <=> D-Alanyl-D-alanine. ATP + 2 D-Alanine <=> ADP + Orthophosphate + D-Alanyl-D-alanine (R01150, EC 6.3.2.4). Catalysed by D-alanine-D-alanine ligase: LDL57_12110.
* Pyruvate <=> Mercaptopyruvate. Mercaptopyruvate + Thioredoxin <=> Hydrogen sulfide + Pyruvate + Thioredoxin disulfide (R03105, EC 2.8.1.2). Catalysed by thiosulfate/3-mercaptopyruvate sulfurtransferase: sseA (LDL57_09400).
* 3-Sulfinylpyruvate <=> 3-Sulfino-L-alanine. 3-Sulfino-L-alanine + 2-Oxoglutarate <=> 3-Sulfinylpyruvate + L-Glutamate (R02619, EC 2.6.1.1). Catalysed by aspartate aminotransferase: LDL57_10115.
* L-Cysteine + [Enzyme]-cysteine <=> [Enzyme]-S-sulfanylcysteine. [Enzyme]-cysteine + L-Cysteine <=> [Enzyme]-S-sulfanylcysteine + L-Alanine (R07460, EC 2.8.1.7). Catalysed by cysteine desulfurase: LDL57_04440.
* Mercaptopyruvate <=> L-Cysteine. L-Cysteine + 2-Oxoglutarate <=> Mercaptopyruvate + Glutamate (R00896, EC 2.6.1.1). Catalysed by aspartate aminotransferase: LDL57_10115.
* Phosphoenolpyruvate <=> Pyruvate. Nucleoside triphosphate + Pyruvate <=> NDP + Phosphoenolpyruvate (R02320, EC 2.7.1.40). Catalysed by pyruvate kinase: pykF, pyk.
* Oxaloacetate <=> L-Aspartate. L-Aspartate + H2O + Oxygen <=> Oxaloacetate + Ammonia + Hydrogen peroxide (R00357, EC 1.4.3.16). Catalysed by L-aspartate oxidase: nadB.
* 2-Oxoglutarate <=> Succinyl-CoA. 2-Oxoglutarate + CoA + NAD+ <=> Succinyl-CoA + CO2 + NADH + H+ (R08549, EC 1.2.1.105). Catalysed by 2-oxoglutarate dehydrogenase E1 component: sucA; dihydrolipoyl dehydrogenase: lpdA.
* D-Glutamate <=> D-Glutamine. D-Glutamine + H2O <=> D-Glutamate + Ammonia (R01579, EC 3.5.1.2). Catalysed by glutaminase: glsB.
* Long-chain acyl-[acyl-carrier protein] <=> 5'-Methylthioadenosine. Acyl-[acyl-carrier protein] + S-Adenosyl-L-methionine <=> Acyl-carrier protein + 5'-Methylthioadenosine + N-Acyl-L-homoserine lactone (R08940, EC 2.3.1.184). Catalysed by acyl homoserine lactone synthase: LDL57_00620.
* 2-Methylprop-2-enoyl-CoA <=> (S)-3-Hydroxyisobutyryl-CoA. 2-Methylprop-2-enoyl-CoA + H2O <=> (S)-3-Hydroxyisobutyryl-CoA (R04224, EC 4.2.1.17). Catalysed by 3-hydroxyacyl-CoA dehydrogenase / enoyl-CoA hydratase / 3-hydroxybutyryl-CoA epimerase: fadJ; 3-hydroxyacyl-CoA dehydrogenase / enoyl-CoA hydratase / 3-hydroxybutyryl-CoA epimerase / enoyl-CoA isomerase: fadB.
* Itaconate <=> Itaconyl-CoA. ATP + Itaconate + CoA <=> ADP + Orthophosphate + Itaconyl-CoA (R02404, EC 6.2.1.5). Catalysed by succinyl-CoA synthetase alpha subunit: sucD; succinyl-CoA synthetase beta subunit: sucC.
* Glycerone phosphate <=> Methylglyoxal. Glycerone phosphate <=> Methylglyoxal + Orthophosphate (R01016, EC 4.2.3.3). Catalysed by methylglyoxal synthase: LDL57_10010.
* GTP <=> GMP. GTP + H2O <=> GMP + Diphosphate (R00426, EC 3.6.1.9). Catalysed by nucleoside triphosphate diphosphatase: mazG.
* GTP <=> Guanosine 3'-diphosphate 5'-triphosphate. ATP + GTP <=> AMP + Guanosine 3'-diphosphate 5'-triphosphate (R00429, EC 2.7.6.5). Catalysed by GTP pyrophosphokinase: relA (LDL57_03140); GTP diphosphokinase / guanosine-3',5'-bis(diphosphate) 3'-diphosphatase: spoT (LDL57_15135).
* Guanosine 3'-diphosphate 5'-triphosphate <=> Guanosine 3',5'-bis(diphosphate). Guanosine 3'-diphosphate 5'-triphosphate + H2O <=> Guanosine 3',5'-bis(diphosphate) + Orthophosphate (R03409, EC 3.6.1.11, 3.6.1.40). Catalysed by exopolyphosphatase / guanosine-5'-triphosphate,3'-diphosphate pyrophosphatase: gppA (LDL57_00920), ppx (LDL57_07115).
* Guanosine 3',5'-bis(diphosphate) <=> GDP. Guanosine 3',5'-bis(diphosphate) + H2O <=> GDP + Diphosphate (R00336, EC 3.1.7.2). Catalysed by GTP diphosphokinase / guanosine-3',5'-bis(diphosphate) 3'-diphosphatase: spoT.
* GDP <=> GTP. GTP + Pyruvate <=> GDP + Phosphoenolpyruvate (R00430, EC 2.7.1.40). Catalysed by pyruvate kinase: pykF, pyk.
* GTP <=> 3',5'-Cyclic GMP. GTP <=> 3',5'-Cyclic GMP + Diphosphate (R00434, EC 4.6.1.1). Catalysed by adenylate cyclase, class 1: LDL57_01045.
* GMP <=> Guanosine. ATP + Guanosine <=> ADP + GMP (R01228, EC 2.7.1.73). Catalysed by inosine kinase: LDL57_12545.
* Guanine <=> GMP. GMP + Diphosphate <=> Guanine + 5-Phospho-alpha-D-ribose 1-diphosphate (R01229, EC 2.4.2.22, 2.4.2.8). Catalysed by hypoxanthine phosphoribosyltransferase: hpt (LDL57_03215); xanthine phosphoribosyltransferase: gpt (LDL57_02505).
* Xanthine <=> Xanthosine 5'-phosphate. Xanthosine 5'-phosphate + Diphosphate <=> Xanthine + 5-Phospho-alpha-D-ribose 1-diphosphate (R02142, EC 2.4.2.22, 2.4.2.8). Catalysed by hypoxanthine phosphoribosyltransferase: hpt; xanthine phosphoribosyltransferase: gpt.
* Xanthosine 5'-phosphate <=> Xanthosine. Xanthosine 5'-phosphate + H2O <=> Xanthosine + Orthophosphate (R02719, EC 3.1.3.5). Catalysed by 5'/3'-nucleotidase: surE.
* Xanthosine <=> Xanthine. Xanthosine + Orthophosphate <=> Xanthine + alpha-D-Ribose 1-phosphate (R02297, EC 2.4.2.1). Catalysed by purine-nucleoside phosphorylase: deoD.
* dGTP <=> dGMP. dGTP + H2O <=> dGMP + Diphosphate (R01855, EC 3.6.1.-). Catalysed by XTP/dITP diphosphohydrolase: rdgB (LDL57_02655).
* dGTP <=> Deoxyguanosine. dGTP + H2O <=> Deoxyguanosine + Triphosphate (R01856, EC 3.1.5.1). Catalysed by dGTPase: dgt (LDL57_03150).
* Deoxyguanosine <=> dGMP. dGMP + H2O <=> Deoxyguanosine + Orthophosphate (R01968, EC 3.1.3.5, 3.1.3.89). Catalysed by 5'/3'-nucleotidase: surE; 5'-deoxynucleotidase: yfbR (LDL57_05330).
* Deoxyguanosine <=> Guanine. Deoxyguanosine + Orthophosphate <=> Guanine + 2-Deoxy-D-ribose 1-phosphate (R01969, EC 2.4.2.1). Catalysed by purine-nucleoside phosphorylase: deoD.
* Dihydrofolate <=> Folate. Dihydrofolate + NAD+ <=> Folate + NADH + H+ (R02235, EC 1.5.1.3). Catalysed by dihydrofolate reductase: folA.
* Folate <=> Tetrahydrofolate. Tetrahydrofolate + 2 NAD+ <=> Folate + 2 NADH + 2 H+ (R00937, EC 1.5.1.3). Catalysed by dihydrofolate reductase: folA.
* Tetrahydrofolate <=> 10-Formyltetrahydrofolate. 10-Formyltetrahydrofolate + H2O <=> Formate + Tetrahydrofolate (R00944, EC 3.5.1.10). Catalysed by formyltetrahydrofolate deformylase: purU (LDL57_07645).
* Folinic acid <=> 5,10-Methenyltetrahydrofolate. ATP + Folinic acid + H+ <=> ADP + Orthophosphate + 5,10-Methenyltetrahydrofolate (R02301, EC 6.3.3.2). Catalysed by 5-formyltetrahydrofolate cyclo-ligase: LDL57_11595.
* Tetrahydrofolate <=> 10-Formyltetrahydrofolate. L-Methionyl-tRNA + 10-Formyltetrahydrofolate <=> Tetrahydrofolate + N-Formylmethionyl-tRNA (R03940, EC 2.1.2.9). Catalysed by methionyl-tRNA formyltransferase: fmt (LDL57_14405).
* Tetrahydrofolate <=> 5,10-Methenyltetrahydrofolate. 5'-Phosphoribosylglycinamide + 5,10-Methenyltetrahydrofolate + H2O <=> 5'-Phosphoribosyl-N-formylglycinamide + Tetrahydrofolate (R04326, EC 2.1.2.2). Catalysed by phosphoribosylglycinamide formyltransferase 1: purN.
* Folate <=> Tetrahydrofolate. Tetrahydrofolate + 2 NADP+ <=> Folate + 2 NADPH + 2 H+ (R00940, EC 1.5.1.3). Catalysed by dihydrofolate reductase: folA.
* Dihydrofolate <=> Folate. Dihydrofolate + NADP+ <=> Folate + NADPH + H+ (R02236, EC 1.5.1.3). Catalysed by dihydrofolate reductase: folA.
* Thiosulfate <=> Sulfite. Thiosulfate + Cyanide ion <=> Sulfite + Thiocyanate (R01931, EC 2.8.1.1). Catalysed by thiosulfate/3-mercaptopyruvate sulfurtransferase: sseA; thiosulfate sulfurtransferase: glpE (LDL57_00645).
* P1,P4-Bis(5'-adenosyl)tetraphosphate <=> ADP. P1,P4-Bis(5'-adenosyl)tetraphosphate + H2O <=> 2 ADP (R00125, EC 3.6.1.41). Catalysed by bis(5'-nucleosyl)-tetraphosphatase (symmetrical): apaH (LDL57_03900).
* AMP <=> Adenine. AMP + H2O <=> Adenine + D-Ribose 5-phosphate (R00182, EC 3.2.2.4). Catalysed by pyrimidine/purine-5'-nucleotide nucleosidase: ppnN (LDL57_03710).
* Adenosine <=> Adenine. Adenosine + Orthophosphate <=> Adenine + alpha-D-Ribose 1-phosphate (R01561, EC 2.4.2.1). Catalysed by purine-nucleoside phosphorylase: deoD; purine-nucleoside/S-methyl-5'-thioadenosine phosphorylase / adenosine deaminase: pgeF.
* AMP <=> Adenine. AMP + Diphosphate <=> Adenine + 5-Phospho-alpha-D-ribose 1-diphosphate (R00190, EC 2.4.2.7). Catalysed by adenine phosphoribosyltransferase: apt (LDL57_12585).
* ATP <=> AMP. ATP + H2O <=> AMP + Diphosphate (R00087, EC 3.6.1.9). Catalysed by nucleoside triphosphate diphosphatase: mazG.
* ATP <=> 3',5'-Cyclic AMP. ATP <=> 3',5'-Cyclic AMP + Diphosphate (R00089, EC 4.6.1.1). Catalysed by adenylate cyclase, class 1: LDL57_01045.
* 3',5'-Cyclic AMP <=> AMP. 3',5'-Cyclic AMP + H2O <=> AMP (R00191, EC 3.1.4.53). Catalysed by 3',5'-cyclic-AMP phosphodiesterase: LDL57_17455.
* dATP <=> dADP. dATP + Pyruvate <=> dADP + Phosphoenolpyruvate (R01138, EC 2.7.1.40). Catalysed by pyruvate kinase: pykF, pyk.
* dADP <=> dAMP. ATP + dAMP <=> ADP + dADP (R01547, EC 2.7.4.3). Catalysed by adenylate kinase: adk.
* dAMP <=> Deoxyadenosine. dAMP + H2O <=> Deoxyadenosine + Orthophosphate (R02088, EC 3.1.3.5, 3.1.3.89). Catalysed by 5'/3'-nucleotidase: surE; 5'-deoxynucleotidase: yfbR.
* Deoxyadenosine <=> Adenine. Deoxyadenosine + Orthophosphate <=> Adenine + 2-Deoxy-D-ribose 1-phosphate (R02557, EC 2.4.2.1). Catalysed by purine-nucleoside phosphorylase: deoD.
* Dimethyl sulfide <=> Dimethyl sulfoxide. Dimethyl sulfide + Menaquinone + H2O <=> Dimethyl sulfoxide + Menaquinol (R09501, EC 1.8.5.3). Catalysed by anaerobic dimethyl sulfoxide reductase subunit A: LDL57_09255; anaerobic dimethyl sulfoxide reductase subunit B: dmsB (LDL57_09250).
* L-Methionine <=> L-Methionine S-oxide. L-Methionine + Thioredoxin disulfide + H2O <=> L-Methionine S-oxide + Thioredoxin (R02025, EC 1.8.4.14). Catalysed by L-methionine (R)-S-oxide reductase: LDL57_08985.
* 1-(5'-Phosphoribosyl)-5-amino-4-imidazolecarboxamide <=> 5-Amino-4-imidazolecarboxyamide. 1-(5'-Phosphoribosyl)-5-amino-4-imidazolecarboxamide + Diphosphate <=> 5-Amino-4-imidazolecarboxyamide + 5-Phospho-alpha-D-ribose 1-diphosphate (R04378, EC 2.4.2.7). Catalysed by adenine phosphoribosyltransferase: apt.
* IMP <=> Inosine. ATP + Inosine <=> ADP + IMP (R01131, EC 2.7.1.73). Catalysed by inosine kinase: LDL57_12545.
* Hypoxanthine <=> Deoxyinosine. Deoxyinosine + Orthophosphate <=> Hypoxanthine + 2-Deoxy-D-ribose 1-phosphate (R02748, EC 2.4.2.1). Catalysed by purine-nucleoside phosphorylase: deoD.
* IMP <=> Hypoxanthine. IMP + Diphosphate <=> Hypoxanthine + 5-Phospho-alpha-D-ribose 1-diphosphate (R01132, EC 2.4.2.8). Catalysed by hypoxanthine phosphoribosyltransferase: hpt.
* Dimethylallyl diphosphate <=> tRNA containing 6-isopentenyladenosine. Dimethylallyl diphosphate + tRNA adenine <=> Diphosphate + tRNA containing 6-isopentenyladenosine (R01122, EC 2.5.1.75). Catalysed by tRNA dimethylallyltransferase: miaA (LDL57_01155).
* 3-Methyl-2-oxobutanoic acid <=> L-Valine. L-Valine + Pyruvate <=> 3-Methyl-2-oxobutanoic acid + L-Alanine (R01215, EC 2.6.1.66). Catalysed by valine--pyruvate aminotransferase: LDL57_15090; alanine-synthesizing transaminase: LDL57_05335.
* 2-Oxobutanoate <=> Propanoyl-CoA. 2-Oxobutanoate + CoA <=> Propanoyl-CoA + Formate (R06987, EC 2.3.1.54). Catalysed by formate C-acetyltransferase: pflB.
* D-Fructose 1-phosphate <=> Glycerone phosphate. D-Fructose 1-phosphate <=> Glycerone phosphate + D-Glyceraldehyde (R02568, EC 4.1.2.13). Catalysed by fructose-bisphosphate aldolase, class II: fbaA; fructose-bisphosphate aldolase, class I: fbaB.
* D-Fructose 1-phosphate <=> D-Fructose 1,6-bisphosphate. ATP + D-Fructose 1-phosphate <=> ADP + D-Fructose 1,6-bisphosphate (R13203, EC 2.7.1.56). Catalysed by 1-phosphofructokinase: fruK (LDL57_02155).
* D-Mannose <=> D-Mannose 6-phosphate. Protein N(pi)-phospho-L-histidine + D-Mannose <=> Protein histidine + D-Mannose 6-phosphate (R02630, EC 2.7.1.191). Catalysed by mannose PTS system EIIAB component: manX (LDL57_09035).
* D-Fructose <=> D-Fructose 1-phosphate. Protein N(pi)-phospho-L-histidine + D-Fructose <=> Protein histidine + D-Fructose 1-phosphate (R03232, EC 2.7.1.202). Catalysed by fructose PTS system EIIBC or EIIC component: fruA (LDL57_02150).
* alpha-D-Glucose 6-phosphate <=> alpha-D-Glucose. Protein N(pi)-phospho-L-histidine + D-Glucose <=> Protein histidine + alpha-D-Glucose 6-phosphate (R02738, EC 2.7.1.199). Catalysed by sugar PTS system EIIA component: crr (LDL57_04565).
* CTP <=> CMP. CTP + H2O <=> CMP + Diphosphate (R00515, EC 3.6.1.9). Catalysed by nucleoside triphosphate diphosphatase: mazG.
* CMP <=> Cytosine. CMP + H2O <=> Cytosine + D-Ribose 5-phosphate (R00510, EC 3.2.2.10). Catalysed by pyrimidine/purine-5'-nucleotide nucleosidase: ppnN.
* CMP <=> Cytidine. CMP + H2O <=> Cytidine + Orthophosphate (R00511, EC 3.1.3.5). Catalysed by 5'/3'-nucleotidase: surE.
* CMP <=> Cytidine. ATP + Cytidine <=> ADP + CMP (R00513, EC 2.7.1.48). Catalysed by uridine kinase: udk (LDL57_09305).
* CMP <=> Cytidine. UTP + Cytidine <=> UDP + CMP (R00516). Catalysed by uridine kinase: udk.
* CMP <=> Cytidine. GTP + Cytidine <=> GDP + CMP (R00517, EC 2.7.1.48). Catalysed by uridine kinase: udk.
* CMP <=> Cytidine. dATP + Cytidine <=> dADP + CMP (R01548). Catalysed by uridine kinase: udk.
* CMP <=> Cytidine. dGTP + Cytidine <=> dGDP + CMP (R02091). Catalysed by uridine kinase: udk.
* CMP <=> Cytidine. dCTP + Cytidine <=> dCDP + CMP (R02371). Catalysed by uridine kinase: udk.
* CMP <=> Cytidine. dUTP + Cytidine <=> dUDP + CMP (R02372). Catalysed by uridine kinase: udk.
* CDP <=> CMP. ATP + CMP <=> ADP + CDP (R00512, EC 2.7.4.25). Catalysed by CMP/dCMP kinase: cmk (LDL57_10200).
* dCTP <=> dUTP. dCTP + H2O <=> dUTP + Ammonia (R02325, EC 3.5.4.13). Catalysed by dCTP deaminase: dcd (LDL57_09300).
* dUDP <=> dUMP. ATP + dUMP <=> ADP + dUDP (R02098, EC 2.7.4.9). Catalysed by dTMP kinase: tmk.
* L-Serine <=> Dehydroalanine. L-Serine <=> Dehydroalanine + H2O (R00590, EC 4.3.1.17). Catalysed by L-serine dehydratase: LDL57_09030, LDL57_10445.
* L-Serine <=> 5,10-Methylenetetrahydromethanopterin. L-Serine + 5,6,7,8-Tetrahydromethanopterin <=> 5,10-Methylenetetrahydromethanopterin + Glycine + H2O (R09099, EC 2.1.2.1). Catalysed by glycine hydroxymethyltransferase: LDL57_04410.
* Chitobiose <=> N-Acetyl-D-glucosamine. Chitobiose + H2O <=> 2 N-Acetyl-D-glucosamine (R00022, EC 3.2.1.52). Catalysed by beta-N-acetylhexosaminidase: nagZ (LDL57_06005), LDL57_13565.
* Uroporphyrinogen I <=> Coproporphyrinogen I. Uroporphyrinogen I <=> Coproporphyrinogen I + 4 CO2 (R04972, EC 4.1.1.37). Catalysed by uroporphyrinogen decarboxylase: hemE.
* Heme <=> Heme O. Heme + H2O + trans,trans-Farnesyl diphosphate <=> Heme O + Diphosphate (R07411, EC 2.5.1.141). Catalysed by heme o synthase: cyoE (LDL57_12730).
* Hydroxyproline <=> L-1-Pyrroline-3-hydroxy-5-carboxylate. Hydroxyproline + NAD+ <=> L-1-Pyrroline-3-hydroxy-5-carboxylate + NADH + H+ (R03291, EC 1.5.1.2). Catalysed by pyrroline-5-carboxylate reductase: proC.
* Hydroxyproline <=> L-1-Pyrroline-3-hydroxy-5-carboxylate. Hydroxyproline + NADP+ <=> L-1-Pyrroline-3-hydroxy-5-carboxylate + NADPH + H+ (R03293, EC 1.5.1.2). Catalysed by pyrroline-5-carboxylate reductase: proC.
* alpha-D-Ribose 1-phosphate <=> D-Ribose 5-phosphate (R01057, EC 5.4.2.2, 5.4.2.7). Catalysed by phosphoglucomutase: pgm; phosphopentomutase: deoB (LDL57_13070).
* UMP <=> UTP. UTP + H2O <=> UMP + Diphosphate (R00662, EC 3.6.1.9). Catalysed by nucleoside triphosphate diphosphatase: mazG.
* UMP <=> Uridine. UMP + H2O <=> Uridine + Orthophosphate (R00963, EC 3.1.3.5). Catalysed by 5'/3'-nucleotidase: surE.
* UMP <=> Uracil. UMP + Diphosphate <=> Uracil + 5-Phospho-alpha-D-ribose 1-diphosphate (R00966, EC 2.4.2.9). Catalysed by uracil phosphoribosyltransferase: upp (LDL57_07140).
* UMP <=> Uridine. UTP + Uridine <=> UDP + UMP (R00967). Catalysed by uridine kinase: udk.
* UMP <=> Uridine. GTP + Uridine <=> GDP + UMP (R00968, EC 2.7.1.48). Catalysed by uridine kinase: udk.
* UMP <=> Uridine. ITP + Uridine <=> IDP + UMP (R00970). Catalysed by uridine kinase: udk.
* UMP <=> Uridine. dGTP + Uridine <=> dGDP + UMP (R01880). Catalysed by uridine kinase: udk.
* UMP <=> Uridine. dTTP + Uridine <=> dTDP + UMP (R02097). Catalysed by uridine kinase: udk.
* UMP <=> Uridine. dCTP + Uridine <=> dCDP + UMP (R02327). Catalysed by uridine kinase: udk.
* UMP <=> Uridine. dUTP + Uridine <=> dUDP + UMP (R02332). Catalysed by uridine kinase: udk.
* UMP <=> Uracil. UMP + H2O <=> Uracil + D-Ribose 5-phosphate (R12955, EC 3.2.2.10). Catalysed by pyrimidine/purine-5'-nucleotide nucleosidase: ppnN.
* Riboflavin <=> FMN. FMN + H2O <=> Riboflavin + Orthophosphate (R00548, EC 3.1.3.102). Catalysed by FMN hydrolase / 5-amino-6-(5-phospho-D-ribitylamino)uracil phosphatase: yigB.
* Thiamin diphosphate <=> Thiamin monophosphate. Thiamin diphosphate + H2O <=> Thiamin monophosphate + Orthophosphate (R00615, EC 3.6.1.-). Catalysed by ribosome biogenesis GTPase / thiamine phosphate phosphatase: rsgA.
* Thiamin diphosphate <=> Thiamin triphosphate. Thiamin diphosphate + ADP <=> Thiamin triphosphate + AMP (R11319, EC 2.7.4.3). Catalysed by adenylate kinase: adk.
* Inositol 1-phosphate <=> myo-Inositol. Inositol 1-phosphate + H2O <=> myo-Inositol + Orthophosphate (R01185, EC 3.1.3.25). Catalysed by myo-inositol-1(or 4)-monophosphatase: suhB.
* 2-Polyprenyl-6-methoxyphenol <=> 2-Polyprenyl-6-methoxy-1,4-benzoquinone. 2-Polyprenyl-6-methoxyphenol + Oxygen <=> 2-Polyprenyl-6-methoxy-1,4-benzoquinone + H2O (R08773, EC 1.14.13.-). Catalysed by 2-octaprenyl-6-methoxyphenol hydroxylase: ubiH.
* 2-Polyprenyl-6-methoxy-1,4-benzoquinone <=> 2-Polyprenyl-3-methyl-6-methoxy-1,4-benzoquinone. 2-Polyprenyl-6-methoxy-1,4-benzoquinone + S-Adenosyl-L-methionine <=> 2-Polyprenyl-3-methyl-6-methoxy-1,4-benzoquinone + S-Adenosyl-L-homocysteine (R08774). Catalysed by demethylmenaquinone methyltransferase / 2-methoxy-6-polyprenyl-1,4-benzoquinol methylase: ubiE.
* 2-Polyprenyl-3-methyl-6-methoxy-1,4-benzoquinone <=> 2-Polyprenyl-3-methyl-5-hydroxy-6-methoxy-1,4-benzoquinone. 2-Polyprenyl-3-methyl-6-methoxy-1,4-benzoquinone + Reduced acceptor + Oxygen <=> 2-Polyprenyl-3-methyl-5-hydroxy-6-methoxy-1,4-benzoquinone + Acceptor + H2O (R08775, EC 1.14.13.-). Catalysed by 3-demethoxyubiquinol 3-hydroxylase: ubiF.
* Links Ubiquinol and Ubiquinone. 2 Ubiquinol + Oxygen + 4 H+ <=> 2 Ubiquinone + 2 H2O + 4 H+ (R11325, EC 7.1.1.7). Catalysed by cytochrome bd ubiquinol oxidase subunit I: cydA (LDL57_10600); cytochrome bd ubiquinol oxidase subunit II: cydB (LDL57_10595).
* Links Ubiquinol and Ubiquinone. 2 Ubiquinol + Oxygen + 8 H+ <=> 2 Ubiquinone + 2 H2O + 8 H+ (R11335, EC 7.1.1.3). Catalysed by cytochrome o ubiquinol oxidase subunit II: cyoA (LDL57_12710); cytochrome o ubiquinol oxidase subunit I: cyoB (LDL57_12715).
* meso-2,6-Diaminoheptanedioate <=> UDP-N-acetylmuramoyl-L-alanyl-gamma-D-glutamyl-meso-2,6-diaminopimelate. ATP + UDP-N-acetylmuramoyl-L-alanyl-D-glutamate + meso-2,6-Diaminoheptanedioate <=> ADP + Orthophosphate + UDP-N-acetylmuramoyl-L-alanyl-gamma-D-glutamyl-meso-2,6-diaminopimelate (R02788, EC 6.3.2.13). Catalysed by UDP-N-acetylmuramoyl-L-alanyl-D-glutamate--2,6-diaminopimelate ligase: murE (LDL57_12145).
* UDP-N-acetylmuramoyl-L-alanyl-gamma-D-glutamyl-meso-2,6-diaminopimelate <=> UDP-N-acetylmuramoyl-L-alanyl-D-glutamyl-6-carboxy-L-lysyl-D-alanyl-D-alanine. ATP + UDP-N-acetylmuramoyl-L-alanyl-gamma-D-glutamyl-meso-2,6-diaminopimelate + D-Alanyl-D-alanine <=> ADP + Orthophosphate + UDP-N-acetylmuramoyl-L-alanyl-D-glutamyl-6-carboxy-L-lysyl-D-alanyl-D-alanine (R04617, EC 6.3.2.10). Catalysed by UDP-N-acetylmuramoyl-tripeptide--D-alanyl-D-alanine ligase: murF (LDL57_12140).
* UDP-N-acetylmuramoyl-L-alanyl-D-glutamyl-6-carboxy-L-lysyl-D-alanyl-D-alanine <=> Undecaprenyl-diphospho-N-acetylmuramoyl-L-alanyl-D-glutamyl-meso-2,6-diaminopimeloyl-D-alanyl-D-alanine. UDP-N-acetylmuramoyl-L-alanyl-D-glutamyl-6-carboxy-L-lysyl-D-alanyl-D-alanine + di-trans,poly-cis-Undecaprenyl phosphate <=> UMP + Undecaprenyl-diphospho-N-acetylmuramoyl-L-alanyl-D-glutamyl-meso-2,6-diaminopimeloyl-D-alanyl-D-alanine (R05630, EC 2.7.8.13). Catalysed by phospho-N-acetylmuramoyl-pentapeptide-transferase: mraY (LDL57_12135).
* Undecaprenyl-diphospho-N-acetylmuramoyl-L-alanyl-D-glutamyl-meso-2,6-diaminopimeloyl-D-alanyl-D-alanine <=> Undecaprenyl-diphospho-N-acetylmuramoyl-(N-acetylglucosamine)-L-alanyl-D-glutamyl-meso-2,6-diaminopimeloyl-D-alanyl-D-alanine. Undecaprenyl-diphospho-N-acetylmuramoyl-L-alanyl-D-glutamyl-meso-2,6-diaminopimeloyl-D-alanyl-D-alanine + UDP-N-acetyl-alpha-D-glucosamine <=> Undecaprenyl-diphospho-N-acetylmuramoyl-(N-acetylglucosamine)-L-alanyl-D-glutamyl-meso-2,6-diaminopimeloyl-D-alanyl-D-alanine + UDP (R05032, EC 2.4.1.227). Catalysed by UDP-N-acetylglucosamine--N-acetylmuramyl-(pentapeptide) pyrophosphoryl-undecaprenol N-acetylglucosamine transferase: murG (LDL57_12120).
* UDP-glucose <=> D-Glucose 1-phosphate. UDP-glucose + H2O <=> UMP + D-Glucose 1-phosphate (R00287, EC 3.6.1.9). Catalysed by nucleoside triphosphate diphosphatase: mazG.
* D-Glucose <=> Sucrose. D-Glucose + Levan <=> Sucrose + Levan (R05140, EC 2.4.1.10). Catalysed by levansucrase: LDL57_02795.
* 3-Indoleacetonitrile <=> Indole-3-acetate. 3-Indoleacetonitrile + 2 H2O <=> Indole-3-acetate + Ammonia (R03093, EC 3.5.5.1). Catalysed by nitrilase: LDL57_01250.
* 3-Hydroxyanthranilate <=> Cinnavalininate. 2 3-Hydroxyanthranilate + 4 Oxygen <=> Cinnavalininate + 2 Superoxide + 2 Hydrogen peroxide + 2 H+ (R02670, EC 1.11.1.6). Catalysed by catalase: LDL57_05445.
* Nicotinate D-ribonucleotide <=> Nicotinate. Nicotinate D-ribonucleotide + Diphosphate + ADP + Orthophosphate <=> Nicotinate + 5-Phospho-alpha-D-ribose 1-diphosphate + ATP + H2O + H+ (R01724, EC 6.3.4.21). Catalysed by nicotinate phosphoribosyltransferase: pncB (LDL57_10100).
* Nicotinate <=> Nicotinamide. Nicotinamide + H2O <=> Nicotinate + Ammonia (R01268, EC 3.5.1.19). Catalysed by nicotinamidase/pyrazinamidase: pncA (LDL57_07605).
* Nicotinate D-ribonucleotide <=> Deamino-NAD+. Deamino-NAD+ + H2O <=> AMP + Nicotinate D-ribonucleotide (R03004, EC 3.6.1.22, 3.6.1.9). Catalysed by NAD+ diphosphatase: nudC (LDL57_14680); nucleoside triphosphate diphosphatase: mazG.
* Nicotinate D-ribonucleotide <=> Nicotinate D-ribonucleoside. Nicotinate D-ribonucleotide + H2O <=> Nicotinate D-ribonucleoside + Orthophosphate (R03346, EC 3.1.3.5). Catalysed by 5'/3'-nucleotidase: surE.
* Nicotinate D-ribonucleoside <=> Nicotinate. Nicotinate D-ribonucleoside + Orthophosphate <=> Nicotinate + alpha-D-Ribose 1-phosphate + H+ (R02295, EC 2.4.2.1). Catalysed by purine-nucleoside phosphorylase: deoD.
* NAD+ <=> NADP+. ATP + NAD+ <=> ADP + NADP+ (R00104, EC 2.7.1.23). Catalysed by NAD+ kinase: nadK (LDL57_04270).
* NAD+ <=> NADP+. NADPH + NAD+ <=> NADP+ + NADH (R00112, EC 1.6.1.1). Catalysed by NAD(P) transhydrogenase: sthA (LDL57_00795).
* NAD+ <=> Nicotinamide. NAD+ + Histone N6-acetyl-L-lysine + H2O <=> Nicotinamide + Histone-L-lysine + O-Acetyl-ADP-ribose + H+ (R10633, EC 2.3.1.286). Catalysed by NAD-dependent protein deacetylase/lipoamidase: cobB (LDL57_06100).
* NAD+ <=> Nicotinamide. NAD+ + Protein N6-acetyl-L-lysine + H2O <=> Nicotinamide + Protein lysine + O-Acetyl-ADP-ribose + H+ (R10634, EC 2.3.1.286). Catalysed by NAD-dependent protein deacetylase/lipoamidase: cobB.
* NAD+ <=> NADP+. NADPH + NAD+ + H+ <=> NADP+ + NADH + H+ (R13176, EC 7.1.1.1). Catalysed by proton-translocating NAD(P)+ transhydrogenase subunit alpha: pntA (LDL57_08050).
* dGDP <=> dGTP. dGTP + Pyruvate <=> dGDP + Phosphoenolpyruvate (R01858, EC 2.7.1.40). Catalysed by pyruvate kinase: pykF, pyk.
* dGDP <=> dGMP. ATP + dGMP <=> ADP + dGDP (R02090, EC 2.7.4.8). Catalysed by guanylate kinase: gmk.
* dCDP <=> dCMP. ATP + dCMP <=> ADP + dCDP (R01665, EC 2.7.4.25). Catalysed by CMP/dCMP kinase: cmk.
* L-Alanine <=> D-Alanine (R00401, EC 5.1.1.1). Catalysed by alanine racemase: alr (LDL57_13345).
* Formate <=> CO2. Formate + NAD+ <=> H+ + CO2 + NADH (R00519, EC 1.17.1.9). Catalysed by formate dehydrogenase major subunit: fdnG (LDL57_15460); formate dehydrogenase iron-sulfur subunit: fdxH (LDL57_15455); formate dehydrogenase subunit gamma: fdoI (LDL57_15440).
* Indole <=> L-Tryptophan. L-Serine + Indole <=> L-Tryptophan + H2O (R00674, EC 4.2.1.20). Catalysed by tryptophan synthase alpha chain: trpA; tryptophan synthase beta chain: trpB.
* Pyridoxal phosphate <=> Pyridoxamine phosphate. Pyridoxamine phosphate + H2O + Oxygen <=> Pyridoxal phosphate + Ammonia + Hydrogen peroxide (R00277, EC 1.4.3.5). Catalysed by pyridoxamine 5'-phosphate oxidase: pdxH.
